superpathway of chorismate metabolism in an organism or community that the file does not name
Subsystem of bin52_SPAdes_re-assembly_contigs.fa_assembly.RAST.mdl (vicru93/Community-scale-metabolic-modelling-in-AD), a genome-scale metabolic model of an organism or community that the file does not name. It holds 4 reactions and 1 gene.
The model file names no subsystems; reactions are grouped by the subsystem or pathway that their identifiers have in BiGG, VMH, KEGG or MetaCyc, so a group may be only a fragment of its pathway.

1. GTP 7,8-8,9-dihydrolase, EC 3.5.4.16
   H2O + GTP → Formate + H+ + 7,8-Dihydroneopterin 3'-triphosphate  (cytosol)
   Genes: bin52_SPAdes_re-assembly_contigs.fa_assembly.RAST.CDS.569

2. 1,4-dihydroxy-2-naphthoate octaprenyltransferase, EC 2.5.1.74
   1-4-Dihydroxy-2-naphthoate + Farnesylfarnesylgeraniol → CO2 + PPi + 2-Demethylmenaquinol 8  (cytosol)

3. 5-demethylubiquinone-8 methyltransferase, EC 2.1.1.64
   2-Octaprenyl-3-methyl-5-hydroxy-6-methoxy-1,4-benzoquinol + S-Adenosyl-L-methionine → S-Adenosyl-homocysteine + H+ + Ubiquinol-8  (cytosol)

4. 2-Octaprenyl-6-methoxy-benzoquinol methylase, EC 2.1.1.201
   S-Adenosyl-L-methionine + 2-Octaprenyl-6-methoxy-1,4-benzoquinol → S-Adenosyl-homocysteine + H+ + 2-Octaprenyl3-methyl-6-methoxy- 1,4-benzoquinol  (cytosol)